AGORA2 Streptococcus pneumoniae INV200: Thiamine metabolism
Organism: Streptococcus pneumoniae INV200
9 reactions and 12 genes.

reaction | equation | compartment | EC | gene rule | PMID
THII: tRNA uracil 4-sulfurtransferase | Adenylyl-[ThiS protein] + S-sulfanylcysteine-[IscS protein] + NADPH <-> AMP + HS-[IscS protein] + NADP+ + Thiocarboxy-[ThiS protein] | cytosol | - | 869216.3.894_15.peg | -
THZPSN: thiazole phosphate synthesis | ATP + L-cysteine + 1-deoxy-D-xylulose 5-phosphate + L-tyrosine -> 4-Hydroxy-benzyl alcohol + 4-Methyl-5-(2-phosphoethyl)-thiazole + L-alanine + AMP + CO2 + H2O + H+ + Diphosphate | cytosol | - | unknown genes and SPNINV200_RS05950 and unknown gene | -
TMPPP: thiamine-phosphate diphosphorylase | 2-Methyl-4-amino-5-hydroxymethylpyrimidine diphosphate + 4-Methyl-5-(2-phosphoethyl)-thiazole + H+ -> Diphosphate + Thiamin monophosphate | cytosol | 2.5.1.3 | SPNINV200_RS03420 or SPNINV200_RS03385 | -
TMPPP_1: Thiamine-phosphate diphosphorylase | 2-Methyl-4-amino-5-hydroxymethylpyrimidine diphosphate + 4-Methyl-5-[2-(phosphonooxy)ethyl]-1,3-thiazole-2-carboxylate + 2 H+ <-> CO2 + Diphosphate + Thiamin monophosphate | cytosol | - | 869216.3.723_5.peg or 869216.3.730_5.peg | -
TMDPK: Thiamin Pyrophosphokinase (Ec 2.7.6.2) | ATP + Thiamin -> AMP + H+ + Thiamine diphosphate | cytosol | 2.7.6.2 | SPNINV200_RS09610 | -
TMN: thiaminase | H2O + Thiamin -> 4-Amino-5-hydroxymethyl-2-methylpyrimidine + 4-Methyl-5-(2-hydroxyethyl)-thiazole + H+ | cytosol | 3.5.99.2 | SPNINV200_RS03405 | -
HMPK1: hydroxymethylpyrimidine kinase (ATP) | 4-Amino-5-hydroxymethyl-2-methylpyrimidine + ATP -> 4-Amino-2-methyl-5-phosphomethylpyrimidine + ADP + H+ | cytosol | 2.7.1.49 | SPNINV200_RS03425 | -
PMPK: phosphomethylpyrimidine kinase | 4-Amino-2-methyl-5-phosphomethylpyrimidine + ATP -> 2-Methyl-4-amino-5-hydroxymethylpyrimidine diphosphate + ADP | cytosol | 2.7.4.7 | 869216.3.731_18.peg | -
HETZK: hydroxyethylthiazole kinase | 4-Methyl-5-(2-hydroxyethyl)-thiazole + ATP -> 4-Methyl-5-(2-phosphoethyl)-thiazole + ADP + H+ | cytosol | 2.7.1.50 | SPNINV200_RS03380 or SPNINV200_RS03415 | -